AGORA 1.03 Lactobacillus acidophilus NCFM: Methionine and cysteine metabolism
Organism: Lactobacillus acidophilus NCFM
13 reactions and 14 genes.

1. homoserine O-succinyltransferase (HSST), EC 2.3.1.46
   L-homoserine + Succinyl-CoA -> CoA + O-Succinyl-L-homoserine  (cytosol)
   Genes: 272621.20.peg.1191

2. Serine acetyltransferase (EC 2.3.1.30) (SERATi)
   Acetyl-CoA + L-serine -> O-Acetyl-L-serine + CoA  (cytosol)
   Genes: 272621.20.peg.448 or 272621.20.peg.826

3. cysteine synthase (CYSS), EC 2.5.1.47, 2.5.1.65
   O-Acetyl-L-serine + Hydrogen sulfide -> acetate + L-cysteine + H+  (cytosol)
   Genes: 272621.20.peg.1049 or 272621.20.peg.1192

4. cysteine synthase (Thiosulfate) (CYSS3r)
   O-Acetyl-L-serine + Reduced thioredoxin + thiosulfate(2-) <-> acetate + L-cysteine + H+ + Sulfite + Oxidized thioredoxin  (cytosol)
   Genes: 272621.20.peg.1049 or 272621.20.peg.1192

5. Cysteine Desulfhydrase (CYSDS), EC 4.4.1.1, 4.4.1.28, 4.4.1.8
   L-cysteine + H2O -> Hydrogen sulfide + Ammonium + pyruvate  (cytosol)
   Genes: 272621.20.peg.1051 or 272621.20.peg.1050

6. L-Serine Ammonia-Lyase Ec:4.3.1.17 (r0060)
   L-serine -> Ammonium + pyruvate  (cytosol)
   Genes: 272621.20.peg.1342 and 272621.20.peg.1341

7. S-adenosylhomocysteine nucleosidase reversible (AHCYSNS_r), EC 3.2.2.9
   S-Adenosyl-L-homocysteine + H2O <-> Adenine + S-Ribosyl-L-homocysteine  (cytosol)
   Genes: 272621.20.peg.795 and 272621.20.peg.795

8. S-ribosylhomocysteine cleavage enzyme (RHCCE), EC 4.4.1.21
   S-Ribosyl-L-homocysteine -> 4,5-dihydroxy-2,3-pentanedione + L-homocysteine  (cytosol)
   Genes: 272621.20.peg.1044 or 272621.20.peg.1052

9. Cystathionine Beta-Synthase (CYSTS), EC 4.2.1.22
   L-homocysteine + L-serine -> L-cystathionine + H2O  (cytosol)
   Genes: 272621.20.peg.1049

10. Cystathionine G-Lyase (CYSTGL), EC 4.4.1.1
   L-cystathionine + H2O -> 2-Oxobutanoate + L-cysteine + Ammonium  (cytosol)
   Genes: 272621.20.peg.1050 or 272621.20.peg.1051

11. homocysteine S-methyltransferase (HCYSMT), EC 2.1.1, 2.1.1.10
   S-Adenosyl-L-methionine + L-homocysteine -> S-Adenosyl-L-homocysteine + H+ + L-methionine  (cytosol)
   Genes: 272621.20.peg.967

12. Methionine Adenosyltransferase (METAT), EC 2.5.1.6
   ATP + H2O + L-methionine -> S-Adenosyl-L-methionine + phosphate + Diphosphate  (cytosol)
   Genes: 272621.20.peg.1561

13. 5-MethyltetrahydrofolateL-homocysteine S-methyltransferase (METSr)
   5-Methyltetrahydrofolate + L-homocysteine <-> H+ + L-methionine + 5,6,7,8-Tetrahydrofolate  (cytosol)

Genes: 272621.20.peg.795, 272621.20.peg.1051, 272621.20.peg.1050, 272621.20.peg.1049, 272621.20.peg.1192, 272621.20.peg.967, 272621.20.peg.1191, 272621.20.peg.1561, 272621.20.peg.1044, 272621.20.peg.1052, 272621.20.peg.448, 272621.20.peg.826, 272621.20.peg.1342, 272621.20.peg.1341